One subsystem of Path2Models BMID000000141832, a genome-scale metabolic model of Leptospira interrogans serogroup Icterohaemorrhagiae serovar Lai (strain 56601): 2 reactions and 2 genes.
The model assigns no subsystems; reactions are grouped by the KEGG pathway of their KEGG reaction, so a group may be only a fragment of its pathway. Arrows are two-way because the pipeline did not curate directions.

- H(+) + beta-D-glucose 6-phosphate(2-) + ADP ⇌ ATP + D-glucopyranose in the intracellular. ATP:D-glucose 6-phosphotransferase (EC 2.7.1.1, 2.7.1.2), encoded by LA_1437.
- 2 H(+) + flavin mononucleotide + NADPH ⇌ FMNH2 + NADP(+) in the intracellular. FMNH2:NADP+ oxidoreductase (EC 1.5.1.-, 1.5.1.29, 1.5.1.38, 1.5.1.39), encoded by MetaCyc_GJBB_3271_MONOMER.

Genes: LA_1437, MetaCyc_GJBB_3271_MONOMER

Subsystem: Butirosin and neomycin biosynthesis